Glycine, serine, alanine, and threonine metabolism in Pseudomonas fluorescens SBW25
Subsystem of AGORA2 Pseudomonas fluorescens SBW25, a genome-scale metabolic model of Pseudomonas fluorescens SBW25, version 2.01. It holds 22 reactions and 46 genes.
Reactions are grouped by the subsystem they have in other AGORA2 strains.

1. aspartate kinase, irreversible (ASPKi)
   L-aspartate + ATP -> 4-Phospho-L-aspartate + ADP  (cytoplasm)
   Genes: 216595.4.4881.peg

2. aspartate-semialdehyde dehydrogenase (ASAD), EC 1.2.1.11
   L-Aspartate 4-semialdehyde + NADP+ + phosphate <-> 4-Phospho-L-aspartate + H+ + NADPH  (cytoplasm)
   Genes: 216595.4.1583_2.peg or 216595.4.4335_2.peg or 216595.4.4336_2.peg
   MetaNetX MNXR832

3. Choline sulfate sulfohydrolase (CHOLSH), EC 3.1.6.6
   Choline sulfate + H2O -> Choline + H+ + sulfate  (cytoplasm)
   Genes: PFLU_RS00135
   MetaNetX MNXR1156

4. choline dehydrogenase (CHOLD), EC 1.1.1.-, 1.1.1.1
   Choline + NAD+ -> betaine aldehyde + H+ + NADH  (cytoplasm)
   Genes: PFLU_RS27995
   Rhea 33054; KEGG R08557; MetaNetX MNXR96697

5. betaine-aldehyde dehydrogenase (BETALDHx), EC 1.2.1.8
   betaine aldehyde + H2O + NAD+ -> glycine betaine + 2 H+ + NADH  (cytoplasm)
   Genes: PFLU_RS27990
   Rhea 15308; KEGG R02565; MetaNetX MNXR96237

6. betaine-aldehyde dehydrogenase (BETALDHy), EC 1.2.1.8
   betaine aldehyde + H2O + NADP+ -> glycine betaine + 2 H+ + NADPH  (cytoplasm)
   Genes: PFLU_RS27990
   Rhea 30070; KEGG R02566; MetaNetX MNXR96238

7. glycerate dehydrogenase (GLYD), EC 1.1.1.29
   H+ + 3-hydroxypyruvate + NADH <-> D-glycerate + NAD+  (cytoplasm)
   Genes: PFLU_RS04805
   MetaNetX MNXR2769

8. Glycerate dehydrogenase (NADP) (GLYDy), EC 1.1.1.79, 1.1.1.81
   H+ + 3-hydroxypyruvate + NADPH <-> D-glycerate + NADP+  (cytoplasm)
   Genes: PFLU_RS04805
   MetaNetX MNXR3016

9. homoserine dehydrogenase (NADH) (HSDx), EC 1.1.1.3
   L-homoserine + NAD+ <-> L-Aspartate 4-semialdehyde + H+ + NADH  (cytoplasm)
   Genes: 216595.4.2228.peg or 216595.4.5140.peg
   MetaNetX MNXR3044

10. homoserine dehydrogenase (NADPH) (HSDy), EC 1.1.1.3
   L-homoserine + NADP+ <-> L-Aspartate 4-semialdehyde + H+ + NADPH  (cytoplasm)
   Genes: 216595.4.2228.peg or 216595.4.5140.peg
   MetaNetX MNXR3045

11. homoserine kinase (HSK), EC 2.7.1.39
   ATP + L-homoserine -> ADP + H+ + O-phosphonato-L-homoserine(2-)  (cytoplasm)
   Genes: 216595.4.320_6.peg or 216595.4.4776_6.peg
   Rhea 13988; KEGG R01771; MetaNetX MNXR100737

12. Threonine Synthase (THRS), EC 4.2.3.1
   H2O + O-phosphonato-L-homoserine(2-) -> phosphate + L-threonine  (cytoplasm)
   Genes: 216595.4.2226.peg or 216595.4.2757.peg or 216595.4.4629.peg or 216595.4.5139.peg
   KEGG R01466; MetaNetX MNXR104846

13. Threonine Aldolase (THRAr), EC 4.1.2.5
   L-threonine <-> Acetaldehyde + Glycine  (cytoplasm)
   Genes: 216595.4.4883.peg or 216595.4.5777.peg
   MetaNetX MNXR5055

14. glycine-cleavage complex (GCCa), EC 1.4.4.2
   Glycine + H+ + Lipoylprotein -> S-Aminomethyldihydrolipoylprotein + CO2  (cytoplasm)
   Genes: PFLU_RS24000
   MetaNetX MNXR55549

15. glycine cleavage complex (GCCb), EC 2.1.2.10
   S-Aminomethyldihydrolipoylprotein + 5,6,7,8-Tetrahydrofolate -> Dihydrolipolprotein + 5,10-Methylenetetrahydrofolate + Ammonium  (cytoplasm)
   Genes: (PFLU_RS11440 or PFLU_RS24010 or PFLU_RS28915) and (PFLU_RS28910 or PFLU_RS23995)
   MetaNetX MNXR82977

16. glycine-cleavage complex (GCCc), EC 1.8.1.4
   Dihydrolipolprotein + NAD+ -> H+ + Lipoylprotein + NADH  (cytoplasm)
   Genes: ((PFLU_RS23995 or PFLU_RS28910) and PFLU_RS24000) or ((PFLU_RS23995 or PFLU_RS28910) and unknown genes
   MetaNetX MNXR2572

17. Glycine Hydroxymethyltransferase, Reversible (GHMT2r), EC 2.1.2.1
   L-serine + 5,6,7,8-Tetrahydrofolate <-> Glycine + H2O + 5,10-Methylenetetrahydrofolate  (cytoplasm)
   Genes: 216595.4.5455.peg or 216595.4.5775.peg
   Rhea 15484; KEGG R00945; MetaNetX MNXR100142

18. L-Threonine Deaminase (THRD_L), EC 4.3.1.19
   L-threonine -> 2-Oxobutanoate + Ammonium  (cytoplasm)
   Genes: 216595.4.2939_3.peg or 216595.4.5944_3.peg
   KEGG R00996; MetaNetX MNXR104714

19. 3-Phospho-D-glycerateNAD+ 2-oxidoreductase (PGCDr), EC 1.1.1.95
   3-Phospho-D-glycerate + NAD+ <-> 3-phosphonatooxypyruvate(3-) + H+ + NADH  (cytoplasm)
   Genes: 216595.4.1156.peg or 216595.4.1741.peg or 216595.4.2521.peg or 216595.4.3521.peg or 216595.4.3639.peg or 216595.4.4184.peg or 216595.4.5951.peg
   MetaNetX MNXR4184

20. Phosphoserine Transaminase (PSERT), EC 2.6.1.52
   3-phosphonatooxypyruvate(3-) + L-glutamate -> 2-Oxoglutarate + O-Phospho-L-serine  (cytoplasm)
   Genes: 216595.4.1868_2.peg
   Rhea 14332; KEGG R04173; MetaNetX MNXR103225

21. Phosphoserine Phosphatase (L-Serine) (PSP_L), EC 3.1.3.3
   H2O + O-Phospho-L-serine -> phosphate + L-serine  (cytoplasm)
   Genes: 216595.4.2251_4.peg or 216595.4.4906_4.peg or 216595.4.5922_4.peg or 216595.4.5942_4.peg or 216595.4.743_4.peg
   Rhea 21211; KEGG R00582; MetaNetX MNXR103260

22. sarcosine oxidase (SARCOX), EC 1.5.3.1
   H2O + O2 + Sarcosine -> formaldehyde + Glycine + Hydrogen peroxide  (cytoplasm)
   Genes: (PFLU_RS27810 or PFLU_RS11375 or PFLU_RS11455) and (PFLU_RS27820 or PFLU_RS11385)
   MetaNetX MNXR4772